One subsystem of AGORA2 Enterococcus sp GMD5E, a genome-scale metabolic model of Enterococcus sp GMD5E, version 2.01: 5 reactions and 6 genes.

1. Hydroxymethylglutaryl CoA synthase, EC 2.3.3.10
   CoA + H+ + Hydroxymethylglutaryl-CoA ⇌ Acetoacetyl-CoA + Acetyl-CoA + H2O  (cytosol)
   Genes: GMD5E_RS21660
   MetaNetX MNXR100660

2. Mevalonate Kinase (ATP) Cytosol
   ATP + (R)-mevalonate → (R)-5-phosphonatomevalonate(3-) + ADP + H+  (cytosol)
   Genes: GMD5E_RS23325
   MetaNetX MNXR3507

3. Phosphomevalonate Kinase, Cytosol
   (R)-5-phosphonatomevalonate(3-) + ATP → (R)-5-Diphosphomevalonate + ADP  (cytosol)
   Genes: GMD5E_RS23315 or GMD5E_RS23310
   MetaNetX MNXR69766

4. Diphosphomevalonate Decarboxylase, Cytosol
   (R)-5-Diphosphomevalonate + ATP → ADP + CO2 + Isopentenyl diphosphate + phosphate  (cytosol)
   Genes: GMD5E_RS23320
   MetaNetX MNXR68753

5. Isopentenyl-Diphosphate D-Isomerase, EC 5.3.3.2
   Isopentenyl diphosphate ⇌ Dimethylallyl diphosphate  (cytosol)
   Genes: GMD5E_RS23305
   Rhea 23287; KEGG R01123; MetaNetX MNXR100796

Subsystem: Squalene and cholesterol synthesis